SRR22360832_bin.9 (ParkinsonLab/Chicken_microbiome): adenosine deoxyribonucleotides de novo biosynthesis II
Organism: an organism or community that the file does not name
4 reactions and 1 gene.
The model file names no subsystems; reactions are grouped by the subsystem or pathway that their identifiers have in BiGG, VMH, KEGG or MetaCyc, so a group may be only a fragment of its pathway.

- H+ + ATP + Formate → H2O + CO2 + dATP in the cytosol. Anaerobic Adenosine desoxribonucleotide-triphosphate reductase (EC 1.1.98.6), encoded by k141_137867_14346_16604.
- H+ + CTP + Formate → H2O + CO2 + dCTP in the cytosol. Anaerobic Cytosine desoxribonucleotide-triphosphate reductase (EC 1.1.98.6), encoded by k141_137867_14346_16604.
- H+ + GTP + Formate → H2O + CO2 + dGTP in the cytosol. Anaerobic Guanine desoxribonucleotide-triphosphate reductase (EC 1.1.98.6), encoded by k141_137867_14346_16604.
- H+ + UTP + Formate → H2O + CO2 + dUTP in the cytosol. Anaerobic Uridine desoxribonucleotide-triphosphate reductase (EC 1.1.98.6), encoded by k141_137867_14346_16604.